Butanoate metabolism in Klebsiella pneumoniae UHKPC26
Subsystem of AGORA2 Klebsiella pneumoniae UHKPC26, a genome-scale metabolic model of Klebsiella pneumoniae UHKPC26, version 2.01. It holds 15 reactions and 27 genes.
Reactions are grouped by the subsystem they have in other AGORA2 strains.

- Acetoacetyl-CoA + Acetate <-> Acetoacetate + Acetyl-CoA in the cytoplasm. Acetyl-CoA:acetoacetyl-CoA transferase, reversible (EC 2.8.3.8), encoded by HK34_RS00300 and HK34_RS00300.
- (R)-3-hydroxybutyrate + Nicotinamide adenine dinucleotide <-> Acetoacetate + proton + Nicotinamide adenine dinucleotide - reduced in the cytoplasm. (R)-3-Hydroxybutanoate:NAD+ oxidoreductase (EC 1.1.1.30), encoded by HK34_RS23650 or HK34_RS08975 or WP_002908202.1.
- (R)-Acetoin + Coenzyme A + Nicotinamide adenine dinucleotide <-> Acetaldehyde + Acetyl-CoA + proton + Nicotinamide adenine dinucleotide - reduced in the cytoplasm. acetoin dehydrogenase complex (EC 2.3.1.190), encoded by HK34_RS11815 and unknown gene and HK34_RS11810 and HK34_RS11805.
- Acetate + Butanoyl-CoA <-> Acetyl-CoA + Butyrate in the cytoplasm. Acetyl-CoA:butyrate-CoA transferase, reversible (EC 2.8.3.8), encoded by HK34_RS00300 and HK34_RS00300.
- (S)-2-Acetolactate + proton -> (R)-Acetoin + Carbon dioxide in the cytoplasm. acetolactate decarboxylase (EC 4.1.1.5), encoded by WP_002908205.1 or HK34_RS08965.
- R R 2 3 Butanediol + Nicotinamide adenine dinucleotide <-> (R)-Acetoin + proton + Nicotinamide adenine dinucleotide - reduced in the cytoplasm. R R butanediol dehydrogenase (EC 1.1.1.4), encoded by HK34_RS08955.
- Glutaconoyl-CoA <-> crotonoyl-CoA(4-) + Carbon dioxide in the cytoplasm. Glutaconyl-1-CoA carboxy-lyase, encoded by WP_004159719.1.
- crotonoyl-CoA(4-) + proton + Nicotinamide adenine dinucleotide - reduced <-> Butanoyl-CoA + Nicotinamide adenine dinucleotide in the cytoplasm. acyl-CoA dehydrogenase (butanoyl-CoA) (EC 1.3.8.1), encoded by HK34_RS11990 or HK34_RS14125.
- Butanoyl-CoA + Flavin adenine dinucleotide oxidized -> crotonoyl-CoA(4-) + Flavin adenine dinucleotide reduced in the cytoplasm. acyl-CoA dehydrogenase (butanoyl-CoA), encoded by WP_004152018.1 or HK34_RS07350 or WP_004151338.1 or HK34_RS07340.
- Flavin adenine dinucleotide oxidized + glutaryl-CoA(5-) + proton -> crotonoyl-CoA(4-) + Carbon dioxide + Flavin adenine dinucleotide reduced in the cytoplasm. glutaryl-CoA dehydrogenase (EC 1.3.8.6), no gene assigned.
- D-Malate + Nicotinamide adenine dinucleotide -> Carbon dioxide + Nicotinamide adenine dinucleotide - reduced + Pyruvate in the cytoplasm. malate decarboxylating oxidoreductase (decarboxylating) (EC 1.1.1.83), encoded by (HK34_RS15480 or HK34_RS25020) and (HK34_RS25020 or HK34_RS15480).
- Acetoacetyl-CoA + proton + Nicotinamide adenine dinucleotide phosphate - reduced -> (S)-3-hydroxybutanoyl-CoA(4-) + Nicotinamide adenine dinucleotide phosphate in the cytoplasm. acetoacetyl-CoA reductase reversible, encoded by WP_004151181.1 or HK34_RS08985 or HK34_RS08985 or WP_004151181.1.
- (S)-3-hydroxybutanoyl-CoA(4-) <-> (R)-3-hydroxybutanoyl-CoA(4-) in the cytoplasm. (S)-3-Hydroxybutanoyl-coa[c] 3-epimerase (EC 5.1.2.3), encoded by HK34_RS16710 or HK34_RS12640 or HK34_RS16710 or HK34_RS12640.
- Water + Nicotinamide adenine dinucleotide + Succinic semialdehyde <-> 2 proton + Nicotinamide adenine dinucleotide - reduced + Succinate in the cytoplasm. succinate-semialdehyde dehydrogenase (NAD), reversible (EC 1.2.1.16, 1.2.1.24), encoded by HK34_RS26470 or HK34_RS22895 or WP_004146794.1.
- Water + Nicotinamide adenine dinucleotide phosphate + Succinic semialdehyde <-> 2 proton + Nicotinamide adenine dinucleotide phosphate - reduced + Succinate in the cytoplasm. succinate-semialdehyde dehydrogenase (NADP), reversible (EC 1.2.1.16), encoded by HK34_RS11885.